Cysteine Metabolism in Fournierella massiliensis AM2
Subsystem of EMBL GEMs Fournierella massiliensis AM2, a genome-scale metabolic model of Fournierella massiliensis AM2. It holds 8 reactions and 10 genes.
The model file names no subsystems; reactions are grouped by the subsystem or pathway that their identifiers have in BiGG, VMH, KEGG or MetaCyc, so a group may be only a fragment of its pathway.

1. Alanyl aminopeptidase (cys-gly), EC 3.4.13.18
   Cys-Gly + H2O → L-Cysteine + Glycine  (cytosol)
   Genes: WP_058965251.1

2. Cysteine desulfurase
   L-Cysteine → L-Alanine + Sulfur  (cytosol)
   Genes: WP_058965251.1

3. Sulfate adenyltransferase, EC 2.7.7.4
   ATP + GTP + H2O + Sulfate → Adenosine 5'-phosphosulfate + GDP + Phosphate + Diphosphate  (cytosol)
   Genes: tuf or (WP_058963958.1 and WP_077138520.1)

4. Adenylyl-sulfate kinase, EC 2.7.1.25
   Adenosine 5'-phosphosulfate + ATP → ADP + H+ + 3'-Phosphoadenylyl sulfate  (cytosol)
   Genes: ACESYO_RS14010

5. Phosphoadenylyl-sulfate reductase (thioredoxin), EC 1.8.4.8
   3'-Phosphoadenylyl sulfate + Reduced thioredoxin → 2 H+ + Adenosine 3',5'-bisphosphate + Sulfite + Oxidized thioredoxin  (cytosol)
   Genes: WP_058963332.1 or WP_058963958.1 or WP_058965585.1

6. 3',5'-bisphosphate nucleotidase, EC 3.1.3.7
   H2O + Adenosine 3',5'-bisphosphate → AMP + Phosphate  (cytosol)

7. Serine O-acetyltransferase, EC 2.3.1.30
   Acetyl-CoA + L-Serine ⇌ O-Acetyl-L-serine + Coenzyme A  (cytosol)
   Genes: ACESYO_RS07545 or WP_058964171.1

8. Cysteine synthase, EC 2.5.1.65
   O-Acetyl-L-serine + Hydrogen sulfide → Acetate + L-Cysteine + H+  (cytosol)
   Genes: cysK